AGORA2 Streptococcus agalactiae BSU454: Exchange/demand reaction
Organism: Streptococcus agalactiae BSU454
472 reactions and 121 genes.

1. Demand for ATP, Cytosolic
   ATP + Water => ADP + proton + hydrogenphosphate  (cytosol)
   MetaNetX MNXR892

2. DNA replication
   => DNA replication  (cytosol)
   Genes: SAG0093_RS112050 and (WP_001152975.1 or SAG0093_RS113130) and unknown gene and SAG0093_RS114450 and (WP_000246611.1 or SAG0093_RS111360) and SAG0093_RS119640 and (SAG0093_RS118510 or WP_000838186.1 or WP_000734875.1) and (QOR44_RS03030 [WP_001106189.1] or SAG0093_RS113255 or gyrB [WP_000134196.1]) and (SAG0093_RS120510 or dnaA [WP_000138202.1]) and SAG0093_RS112350 and SAG0093_RS112730 and SAG0093_RS117565 and unknown gene and SAG0093_RS116980 and (SAG0093_RS115080 or QOR44_RS07790 [WP_000351869.1]) and SAG0093_RS114455 and SAG0093_RS115610 and (SAG0093_RS113035 or SAG0093_RS119180) and SAG0093_RS114545 and SAG0093_RS115200 and SAG0093_RS112545 and (SAG0093_RS115075 or WP_000221690.1) and SAG0093_RS120515

3. Protein biosynthesis
   => Protein biosynthesis  (cytosol)
   Genes: SAG0093_RS120325 and SAG0093_RS113575 and SAG0093_RS119545 and SAG0093_RS113595 and SAG0093_RS113080 and SAG0093_RS119120 and SAG0093_RS115605 and SAG0093_RS113580 and SAG0093_RS120860 and SAG0093_RS117980 and SAG0093_RS113540 and SAG0093_RS118115 and SAG0093_RS115420 and SAG0093_RS113515 and SAG0093_RS113615 and (SAG0093_RS115890 or SAG0093_RS113570) and SAG0093_RS118850 and SAG0093_RS113620 and SAG0093_RS115965 and SAG0093_RS115970 and SAG0093_RS120035 and SAG0093_RS113625 and SAG0093_RS117730 and SAG0093_RS113605 and SAG0093_RS118500 and SAG0093_RS113550 and SAG0093_RS120060 and SAG0093_RS117985 and SAG0093_RS120055 and SAG0093_RS113585 and SAG0093_RS113505 and SAG0093_RS112835 and SAG0093_RS117350 and SAG0093_RS112460 and SAG0093_RS119315 and SAG0093_RS115615 and SAG0093_RS120070 and SAG0093_RS113590 and SAG0093_RS118790 and SAG0093_RS112170 and SAG0093_RS119125 and SAG0093_RS118725 and SAG0093_RS119785 and SAG0093_RS120565 and unknown gene and SAG0093_RS113630 and SAG0093_RS116920 and SAG0093_RS119815 and SAG0093_RS118730 and SAG0093_RS115415 and SAG0093_RS113555 and SAG0093_RS113565 and SAG0093_RS115425 and SAG0093_RS113610 and SAG0093_RS118800 and SAG0093_RS116260 and SAG0093_RS116085 and SAG0093_RS120310 and (fmt [WP_000163893.1] or SAG0093_RS117570) and SAG0093_RS119745 and SAG0093_RS114905 and SAG0093_RS113640 and SAG0093_RS117955 and SAG0093_RS117930 and SAG0093_RS113600 and SAG0093_RS117045 and unknown gene and SAG0093_RS117340 and SAG0093_RS120460 and SAG0093_RS120065 and SAG0093_RS111985 and SAG0093_RS113545 and SAG0093_RS113635 and SAG0093_RS113560 and SAG0093_RS114830 and SAG0093_RS112825 and SAG0093_RS113520

4. RNA transcription
   => RNA transcription  (cytosol)
   Genes: SAG0093_RS120745 and (SAG0093_RS118515 or rpoD [WP_000818341.1]) and SAG0093_RS113510 and (WP_000754611.1 or SAG0093_RS120600) and SAG0093_RS117745 and SAG0093_RS117740 and SAG0093_RS112025 and SAG0093_RS118940 and SAG0093_RS112030 and SAG0093_RS112045 and SAG0093_RS118875 and unknown genes

Boundary reactions, cytosol, leaves the system: 5-deoxyribose; 5-Methylthio-D-ribose; Hydroquinone; Sodium; Biotin; 5-Deoxyadenosine; teichuronic acid (GlcA + GalNac, 45 repeating unit).

Boundary reactions, cytosol, both ways: 4,5-dihydroxy-2,3-pentanedione; Produced biomass; Peptidoglycan polymer (n-1 subunits); Sulfur.

Boundary reactions, extracellular space, both ways: 1-hydroxy S-ibuprofen; 1-hydroxy S-ibuprofen-glucuronide; 1-OH-midazolam-glucuronide; 1-OH-midazolam; meso-2,6-Diaminoheptanedioate; 2-hydroxy-atorvastatin-acid / ortho-hydroxy-atorvastatin acid; 2-hydroxy-atorvastatin-acyl-glucuronide; 2-hydroxy-atorvastatin-lactone / ortho-hydroxy-atorvastatin lactone; 2-hydroxy-atorvastatin-lactone-glucuronide; 2-hydroxy-S-ibuprofen; 2-hydroxy S-ibuprofen-glucuronide; 2-Hydroxycarbamazepine; 2-Hydroxy Carbamazepine Glucuronide; 2-Hydroxymetronidazole; 2-Hydroxymetronidazole Glucuronide; 3-hydroxy S-ibuprofen; 3-hydroxy S-ibuprofen-glucuronide; 3-methoxy-acetaminophen; 3-Hydroxycarbamazepine; 3-Hydroxy Carbamazepine Glucuronide; 3-Hydroxydesloratadine; 3-Hydroxydesloratadine Glucuronide; 3-Hydroxy N-Desethylamiodarone (3-Hydroxy_MDEA) (M8); 3-Hydroxy N-Desethylamiodarone Glucuronide (3-Hydroxy_MDEA_Glc) (M15); 3-Hydroxymorphinan; 3-Hydroxymorphinan O-Glucuronide; 4-Amino-5-hydroxymethyl-2-methylpyrimidine; 4-Dehydroxytempol; 4-Dehydroxytempol 1-O-Glucuronide; 4-OH-midazolam-glucuronide; 4-Hydroxydiclofenac; 4-Hydroxydiclofenac Glucuronide; 4-Hydroxybenzyl Ketoprofen; 4-Hydroxybenzyl Ketoprofen Glucuronide; 4-Hydroxy Levamisole (M1); 4-Hydroxy Levamisole Glucuronide; 4-Hydroxymethamphetamine; 4-Hydroxymethamphetamine Glucuronide; 4-Hydroxypropanolol; 4-Hydroxypropranolol Glucuronide; 4-Hydroxytriazolam; 4-Hydroxy Triazolam Glucuronide; 4-Hydroxyvoriconazole; 4-Hydroxyvoriconazole Glucuronide; 4-OH-midazolam; 5-Hydroxy-Sulfapyridine; 5-Hydroxy-Sulfapyridine-O-Glucuronide; 5-hydroxy-fluvastatin; 5-hydroxy-fluvastatin-glucuronide; 6-beta-OH-gliclazide; 6-beta-OH-gliclazide-glucuronide; 6-hydroxy-fluvastatin; 6-hydroxy-fluvastatin-glucuronide; 7-beta-OH-gliclazide; 7-beta-OH-gliclazide-glucuronide; 7-hydroxy-Efavirenz; 7-hydroxy-Efavirenz Glucuronide; 8,14-Dihydroxyefavirenz; 8,14-Dihydroxyefavirenz Glucuronide; 8-hydroxy-Efavirenz; 8-hydroxy-Efavirenz Glucuronide; chenodeoxycholate; N-Hydroxylated Phenacetin; N-Hydroxylated Phenacetin Glucuronide; R-6-Hydroxywarfarin; R-6-Hydroxywarfarin Glucuronate; R-7-Hydroxywarfarin; R-7-Hydroxy Warfarin Glucuronate; R-8-Hydroxywarfarin; R-8-Hydroxywarfarin Glucuronate; S-4-Hydroxywarfarin; S-4-Hydroxywarfarin Glucuronate; S-6-Hydroxywarfarin; S-6-Hydroxywarfarin Glucuronate; Acetate; Acetyl 4-Aminobenzoylglycine; Acetyl 4-Aminobenzoylglycine Glucuronide; Acetaldehyde; N-acetyl-D-glucosamine; acetaminophen/ paracetamol; Acetaminophen Glucuronide; Acetaminophen glucuronide; N-acetylneuraminate; (R)-Acetoin; Adenine; Adenosylcobalamin; L-alanine; L-alanyl-L-aspartate; L-alanyl-L-glutamine; L-alanyl-L-glutamate; L-alanylglycine; L-alanyl-L-histidine; L-alanyl-L-leucine; L-alanyl-L-threonine; 4-Hydroxyalprazolam; 4-Hydroxyalprazolam Glucuronide; Alpha-Hydroxyalprazolam; Alpha-Hydroxyalprazolam Glucuronide; Desmethylalfentanil (AM14); Desmethylalfentanil Glucuronide (AM14 Glucuronide); AM1c (cyclosporine); AM1c-glucuronide (cyclosporine); N-(4-Hydroxyphenyl)Propanamide (AM5); N-(4-Hydroxyphenyl)Propanamide Glucuronide (AM5 Glucuronide); Desmethylnoralfentanil (AM6); Desmethylnoralfentanil Glucuronide (AM6 Glucuronide); Amiodarone; Carboxylamiodarone (M12); Carboxylamiodarone Glucuronide (M19); Amiodarone Glucuronide (M16); 4-Aminobenzoylglycine; 4-Aminobenzoylglycine Glucuronide; Oxidation Product Of M3 M6; Amantadine M6 Glucuronide; L-arabinose; Arbutin; L-arginine; Arsenobetaine; L-asparagine; L-aspartate; atorvastatin-acid; atorvastatin-acyl-glucuronide / G2; atorvastatin-ether-glucuronide -G1; atorvastatin-lactone; atorvastatin-lactone-ether-glucuronide / G3; (Bis-(P-Hydroxyphenyl)-Pyridyl-2-Methane; Bis-(P-Hydroxy-Phenyl)-Pyridyl-2-Methane Glucuronide; BILR 355; BILR M10; BILR M12; BILR M14; BILR M15; BILR M16; BILR M7; Bosentan; Bosentan Glucuronide; Biotin; benzoate; Benzoic Acid Glucuronide; calcium(2+); S-carboxy ibuprofen; S-carboxy ibuprofen glucuronide; Carbamazepine; Carbamazepine Glucuronide; Cadmium; CD6168; CD6168 Glucuronide; cellobiose; L-cysteinylglycine; Chloramphenicol.

Boundary reactions, extracellular space, both ways: Chloramphenicol 3-Glucuronide; Choline; Cholate; Choline sulfate; Citrate; Chloride; Celecoxib; Carboxycelecoxib; Carboxycelecoxib Glucuronide; Celecoxib Glucuronide; Clopidogrel Carboxylic Acid; Clopidogrel Acyl-Beta-D-Glucuronide; Carbon dioxide; Co2+; L-Carnitine; cerivastatin-M1; cerivastatin-M23; crotonobetaine; Cu2+; cerivastatin-M1-glucuronide; cerivastatin-M23-glucuronide; L-cysteine; Deaminated Amiodarone (M5); Deaminated Amiodarone Glucuronide (M14); Diclofenac; Diclofenac Acyl Glucuronide; deoxycholic acid; Di-N-Desethylamiodarone (DDEA); Di-N-Desethylamiodarone Glucuronide Conjugate (DDEA_Glc); Desmethylastemizole; Desmethylastemozole Glucuronide; Gemcitabine; 2,2-Difluorodeoxyuridine; glycochenodeoxycholate; 1,4-Dihydroxy-2-naphthoate; Diacetyl; Digoxin; Digoxin 16-Glucuronide; Deleobuvir; Deleobuvir Glucuronide; 5-O-Desmethyl Donepezil; 6-O-Desmethyldonepezil; Donepezil Metabolite M11; Donepezil Metabolite M12; Donepezil Metabolite M13; Donepezil Metabolite M14; Donepezil Metabolite M9; Etravarine Dihydroxylated (M4, M5, M6); Etravarine Dihydroxylated Glucuronide; Dihydroxyvoriconazole; Dihydroxyvoriconazole Glucuronide; 2-deoxy-D-ribose; Dextrorphan; Dextrorphan O-Glucuronide; Efavirenz; Efavirenz Glucuronide; Eltrombopag; Eltrombopag Glucuronide (M2); Eltrombopag M3 (Glucuronide Conjugate); Eltrombopag M4 (Glucuronide Conjugate); Estradiol c; Estriol c; Estrone cytosol; Ethanol; Ezetimibe; Ezetimibe Glucuronide; Fe2+; Fe3+; Ferrichrome; Folate; Formate; D-Fructose; fluvastatin; fluvstatin-glucuronide; des-isopropyl-dihydro-fluvastatin-tetranor; des-isopropyl-dihydro-fluvastatin-tetranor-glucuronide; D-Galactose; galactitol; D-Glucosamine; gamma-butyrobetaine; glycocholate; glucuronide-conjugate of 3-methoxy-acetaminophen; D-glucose; D-glucuronate; L-glutamine; Galantamine; Galantamine Glucuronide; L-glutamate; Glycine; Glycyl-L-asparagine; Glycyl-L-aspartate; glycine betaine; Glycerol; Glycerol 3-phosphate; Gly-Cys; Glycyl-L-glutamine; Glycyl-L-glutamate; Glycylleucine; Glycyl-L-methionine; Glycylphenylalanine; Glycylproline; Glycyl-L-tyrosine; Gemfibrozil; Gemfibrozil 1-O-Beta-Glucuronide; Gemfibrozil M1 (4-Ring Hydroxylated Metabolite); Gemfibrozil M2 (Benzyl Alcohol Metabolite); Gemfibrozil M3 (Benzoic Acid Metabolite); M3 Glucuronide; M2 Glucuronide; M1 Glucuronide; glucuronide-thiomethyl-acetaminophen conjugate; proton; Water; Hydrogen sulfide; L-histidine; Hesperetin; Hesperetin 3,7-Diglucuronide; Hesperetin 3-O-Glucuronide (Aglycone Of Hesperidin); Hesperetin 3-O-Sulfate; Hesperetin 3-O-Glucuronide 7-Sulfate; Hesperetin 7-O-Glucuronide (Aglycone Of Hesperidin); Hesperetin 7-O-Sulfate; Hesperetin 7-O-Glucuronide 3-Sulfate; ibuprofen-S; ibuprofen acyl glucuronide; L-isoleucine; Indomethacin; Indomethacin Glucuronide; Indinavir; Indanyl Glucuronide M1; Isosorbide 5-Mononitrate; Isosorbide 5-Mononitrate 2-Beta-D-Glucuronide; potassium; Ketoprofen (2-(3-Benzoylphenyl)Propionic Acid); Ketoprofen Glucuronide; D-lactate; L-lactate; L-leucine; Losartan-E3174/ losartan-M6; Losartan; Losartan-N1-glucuronide; Losartan-M4 (glucuronide derivative); Losartan-N2-glucuronide / Losartan-M7; L-lysine; Maltose; Maltohexaose; maltotriose; D-Mannose; mannotriose (beta-1,4); Midazolam.

Boundary reactions, extracellular space, both ways: Midazolam Glucuronide; Midazolam-Glucuronide; D-Methionine; L-methionine; L-methionyl-L-alanine; L-methionine-R-sulfoxide; L-Methionine Sulfoxide; magnesium; Misonidazole; Misonidazole Glucuronide; Mn2+; D-Mannitol; Menaquinone 7; Menaquinone 8; Morphine; Morphine 3-Glucuronide; Morphine 6-Glucuronide; Metronidazole; Metronidazole Beta-D-Glucuronide; Sodium; Nicotinate; Ammonium; Nisoldipine (M5); Nisoldipine (M5) Glucuronide; Norverapamil; Norverapamil Glucuronide; O2; O-Desmethylepigalantamine; O-Desmethylepigalantamine Glucuronide; O-Desmethylgalantamine; O-Desmethylgalantamine Glucuronide; Etravarine Monohydroxylated (M1, M2, M3); Etravarine Monohydroxylated Glucuronide (M7); P-Hydroxyphenobarbital; Phenobarbital O-Glucuronide; Ornithine; L-phenylalanine; Protoheme; p-hydroxyphenylpropionic acid; 3-(3-Hydroxyphenyl)Propionate Glucuronide; Phenacetin Glucuronide; hydrogenphosphate; (R)-Pantothenate; L-proline; Probenecid; Probenecid Acyl Beta-D-Glucuronide; Prontosil; Prontosil Glucuronide; Propranolol; Propranolol Glucuronide; Paroxetine Mi; Paroxetine Mii; Paroxetine Mii Glucuronide; Paroxetine Mi Glucuronide; Putrescine; pitavastatin; pitavastatin-glucuronide; pullulan (n=1200 repeat units, alpha-1,4 and alph-1,6 bounds); pravastatin; pravastatin glucuronide; Ubiquinone-8; R406; Lactam N-Glucuronide Of R406; R529; Glucuronide R529; Regorafenib; Repaglinide; Repaglinide Acyl-Beta-D-Glucuronide; D-ribose; Riboflavin; SKF 104557 (N-Despropyl Ropinirole); SKF 104557 Carbamyl Glucuronide; SKF 96990; SKF 96990 Glucuronide; Hydroxy Ropinirole; SKF 89124 Glucuronide; rosuvastatin; rosuvastatin-glucuronide; Salicin; Sb-611855 (Intermediate Of M3); Sb_Y (Intermediate Of M4); D-glucitol; SCH 488128; SCH 57871; SCH 57871 Glucuronide; L-serine; Nw 1689 (N-Dealkylated Safinamide); Nw 1689 Acyl Glucuronide; Sulfathiazole; Sulfathiazole Glucuronide; simvastatin-acyl-glucuronide; 2-Sulfamoylacetylphenol; 2-Sulfamoylacetylphenol Glucuronide; simvastatin dihydroxy acid form; SN-38; SN38 glucuronide; sulfate; Spermidine; Sulfinpyrazone; Sulfinpyrazone Glucuronide; Sulfinpyrazone Sulfone; Sulfinpyrazone Sulfone Glucuronide; Sitagliptin; Sitagliptin M3 (Ether Glucuronide Conjugate Of A Hydroxylated Derivative); Sitagliptin M4 (N-Carbomyl Glucuronide Conjugate); Succinate; Sucrose; N-(2-Methyl-3-Chlorophenyl)-Anthranilic Acid; Taurine; taurocholate; taurochenodeoxycholate; Taurodeoxycholic acid; Troglitazone; Troglitazone Glucuronide; Thiamin; L-threonine; thiomethyl-sulphoxide-conjugate-acetaminophen; Tolfenamic Acid; Tolfenamic Acid 1A; Tolfenamic Acid 1B; Tolfenamic Acid 1X; Tolfenamic Acid 2; Tolfenamic Acid 2A; Tolfenamic Acid 3; Tolfenamic Acid 4; N-(2-Hydroxymethyl-3-Chlorophenyl)-Anthranilic Acid; N-(2-Hydroxymethyl-3-Chloro-4-Hydroxyphenyl)-Anthranilic Acid; N-(2-Formyl-3-Chlorophenyl) Anthranilic Acid; N-(2-Methyl-3- Chloro-4-Hydroxyphenyl)-Anthranilic Acid; Tolfenamic Acid M4A; N-(2-Methyl-3-Chloro-5-Hydroxyphenyl)-Anthranilic Acid; Tolfenamic Acid M5A; Tolfenamic Acid M5B; N-(2-Carboxy-3-Chlorophenyl)-Anthranilic Acid; N-(2-Methyl-3-Chloro-4-Metoxyphenyl)-Anthranilic Acid; Telmisartan; Telmisartan Glucuronide; thiomethyl-conjugate-acetaminophen; Tolcapone; Tolcapone N-Acetyl Amino Metabolite; Tolcapone N-Acetyl Amino Glucuronide; Tolcapone Amine Derivative; Tolcapone Amine Glucuronide; Tolcapone 3-Beta-D-Glucuronide; Tempol 1-O-Glucuronide And 4-O-Glucoside; Tempol 4-O-Glucoside; Tempol 4-O-Glucuronide; Tempol Hydroxylamine; Trehalose; L-tryptophan.

Boundary reactions, extracellular space, both ways: thiomethyl-sulphoxide-acetaminophen-glucuronide; L-tyrosine; uracil; Urea; L-valine; Xanthine; Zinc.